Generated by homology with MetaCyc database (JunGeng/Microbiota-D3): inosine 5'-phosphate degradation
Organism: Hoylesella buccalis ATCC 35310
3 reactions and 3 genes.

reaction | equation | compartment | EC | gene rule | PMID
IMP-DEHYDROG-RXN: IMP dehydrogenase;inosine-5'-monophosphate dehydrogenase;inosine 5'-monophosphate dehydrogenase | IMP + NAD+ + H2O ⇌ NADH + H+ + XMP | system | 1.1.1.205 | WP_004349220.1 | -
XMPXAN-RXN: XMP 5'-nucleotidase;XMP phosphohydrolase | H2O + XMP → phosphate + xanthosine | system | 3.1.3.5 | WP_040563248.1 | -
XANTHOSINEPHOSPHORY-RXN: xanthosine phosphorylase;purine nucleoside phosphorylase | phosphate + xanthosine → alpha-D-ribose-1-phosphate + xanthine | system | 2.4.2.1 | WP_081454832.1 | 11337031, 12180982